525371.3 (emmamglass/ProbioticsAndWomensHealth): Nitrogen metabolism
Organism: Pseudoroseomonas cervicalis ATCC 49957
7 reactions and 11 genes.
The model file names no subsystems; reactions are grouped by the subsystem or pathway that their identifiers have in BiGG, VMH, KEGG or MetaCyc, so a group may be only a fragment of its pathway.
The model names genes by KEGG entries, such as nik:F5I99_00255. These are probably homologs, not this organism's own genes.

reaction | equation | compartment | EC | gene rule | PMID
reduced ferredoxin:dinitrogen oxidoreductase (ATP-hydrolysing) | N2 + 8 Reducedferredoxin + 16 H2O + 16 ATP ⇌ 8 Oxidizedferredoxin + H2 + 16 ADP + 16 Phosphate + 2 NH3 + 6 H+ | cytosol | 1.18.6.1 | nik:F5I99_00255 or mig:Metig_1419 | -
ATP:carbamate phosphotransferase | Carbamate + ATP ⇌ ADP + Carbamoylphosphate | cytosol | 2.7.2.2 | haxi:HAALTHF_04080n or rgi:RGI145_13605 or rmuc:FOB66_15240 | -
ethylnitronate:oxygen 2-oxidoreductase (nitrite-forming) | Ethylnitronate + O2 + H+ + FMNH2 ⇌ H2O + FMN + Acetaldehyde + Nitrite | cytosol | 1.13.12.16 | rgi:RGI145_05005 or cke:B5M06_01300 | -
ammonia:ferricytochrome-c oxidoreductase | 2 H2O + NH3 + 6 Cytochrome c3+ ⇌ Nitrite + 7 H+ + 6 Cytochrome c2+ | cytosol | 1.7.2.2 | prag:EKN56_20175 | -
ammonium-hydroxide:NADP+ oxidoreductase | 3 NADH + 4 H+ + Nitrite → NH4OH + H2O + 3 NAD | cytosol | 1.7.1.4 | sfla:SPHFLASMR4Y_02544 or aprs:BI364_15200 | -
Nitrite Reductase (No-Forming) | H+ + Nitrite + Cytochrome c2+ ⇌ NO + H2O + Cytochrome c3+ | cytosol | 1.7.2.1 | bbet:F8237_02480 | -
Nitric-Oxide:Oxidized Azurin Oxidoreductase | Oxidized azurin + H2O + NO ⇌ Reduced azurin + H+ + Nitrite | cytosol | 1.7.2.1 | bbet:F8237_02480 | -

Genes: nik:F5I99_00255, mig:Metig_1419, prag:EKN56_20175, haxi:HAALTHF_04080n, rgi:RGI145_13605, rmuc:FOB66_15240, sfla:SPHFLASMR4Y_02544, aprs:BI364_15200, rgi:RGI145_05005, cke:B5M06_01300, bbet:F8237_02480